One subsystem of AGORA2 Escherichia coli TA206, a genome-scale metabolic model of Escherichia coli TA206, version 2.01: 17 reactions and 11 genes.

- L-alanine + proton + Pimeloyl-CoA <-> 8-Amino-7-oxononanoate + Carbon dioxide + Coenzyme A in the cytosol. 8-amino-7-oxononanoate synthase (EC 2.3.1.47), no gene assigned.
- 8-Amino-7-oxononanoate + S-Adenosyl-L-methionine <-> S-Adenosyl-4-methylthio-2-oxobutanoate + 7,8-Diaminononanoate in the cytosol. adenosylmethionine-8-amino-7-oxononanoate transaminase (EC 2.6.1.62), encoded by 656440.3.624.peg or 656440.3.625.peg.
- ATP + Carbon dioxide + 7,8-Diaminononanoate -> ADP + Dethiobiotin + 3 proton + hydrogenphosphate in the cytosol. dethiobiotin synthase (EC 6.3.3.3), encoded by 656440.3.1430.peg or 656440.3.1431.peg or 656440.3.629.peg.
- S-Adenosyl-L-methionine + Dethiobiotin + Sulfur -> Biotin + 5-Deoxyadenosine + proton + L-methionine in the cytosol. Biotin synthase (EC 2.8.1.6), encoded by 656440.3.626.peg.
- d-biotin d-sulfoxide + proton + Nicotinamide adenine dinucleotide - reduced -> Biotin + Water + Nicotinamide adenine dinucleotide in the cytosol. Biotin sulfoxide reductase (EC 1.-.-.-), encoded by ECKG_RS06600.
- d-biotin d-sulfoxide + proton + Nicotinamide adenine dinucleotide phosphate - reduced -> Biotin + Water + Nicotinamide adenine dinucleotide phosphate in the cytosol. Biotin sulfoxide reductase (EC 1.-.-.-), encoded by ECKG_RS06600.
- Holocarboxylase (biotin covalent bound to Lys residue of apoC) + ATP + Bicarbonate -> ADP + Carboxybiotin-carboxyl-carrier protein + proton + hydrogenphosphate in the cytosol. biotin-carboxyl-carrier-protein:carbon-dioxide ligase (ADP-forming), encoded by ECKG_RS08170 and unknown gene and ECKG_RS03545 and ECKG_RS08165.
- S-Adenosyl-L-methionine + Malonyl-CoA -> S-Adenosyl-L-homocysteine + Malonyl-CoA methyl ester in the cytosol. Malonyl-CoA methyltransferase BioC (EC 2.1.1.197), no gene assigned.
- proton + Malonyl-[acyl-carrier protein] + Malonyl-CoA methyl ester -> 3-ketoglutaryl-ACP methyl ester + Carbon dioxide + Coenzyme A in the cytosol. Malonyl-CoA condensation catalyzed by FabH, no gene assigned.
- 3-ketoglutaryl-ACP methyl ester + proton + Nicotinamide adenine dinucleotide phosphate - reduced -> 3-hydroxyglutaryl-ACP methyl ester + Nicotinamide adenine dinucleotide phosphate in the cytosol. 3-ketoacyl-ACP-reductase (FabG), no gene assigned.
- 3-hydroxyglutaryl-ACP methyl ester -> Enoylglutaryl-ACP methyl ester + Water in the cytosol. 3-hydroxyacyl-ACP-dehydratase (FabZ), no gene assigned.
- Enoylglutaryl-ACP methyl ester + proton + Nicotinamide adenine dinucleotide phosphate - reduced -> Glutaryl-ACP methyl ester + Nicotinamide adenine dinucleotide phosphate in the cytosol. Enoyl-ACP-reductase (FabI), no gene assigned.
- Glutaryl-ACP methyl ester + proton + Malonyl-[acyl-carrier protein] -> 3-ketopimeloyl-ACP methyl ester + acyl carrier protein + Carbon dioxide in the cytosol. Glutaryl-ACP condensation catalyzed by FabB or FabF, no gene assigned.
- 3-ketopimeloyl-ACP methyl ester + proton + Nicotinamide adenine dinucleotide phosphate - reduced -> 3-hydroxypimeloyl-ACP methyl ester + Nicotinamide adenine dinucleotide phosphate in the cytosol. 3-ketoacyl-ACP-reductase (FabG), no gene assigned.
- 3-hydroxypimeloyl-ACP methyl ester -> Enoylpimeloyl-ACP methyl ester + Water in the cytosol. 3-hydroxyacyl-ACP-dehydratase (FabZ), no gene assigned.
- Enoylpimeloyl-ACP methyl ester + proton + Nicotinamide adenine dinucleotide phosphate - reduced -> Nicotinamide adenine dinucleotide phosphate + Pimeloyl-ACP methyl ester in the cytosol. Enoyl-ACP-reductase (FabI), no gene assigned.
- Water + Pimeloyl-ACP methyl ester -> proton + methanol + Pimeloyl-ACP in the cytosol. Cleavage of ester from pimeloyl-ACP methyl ester (BioH) (EC 3.1.1.85), encoded by 656440.3.3647_4.peg.

Subsystem: Biotin metabolism